blankName (saracardoso/Metabolic_Models): Transport reactions (part 11 of 21)
Organism: Homo sapiens
4034 reactions and 586 genes.

1754. MAR08024
   [protein]-L-lysine [cytosol] <-> [protein]-L-lysine [nucleus]

1755. MAR08031
   debrisoquin [cytosol] <-> debrisoquin [extracellular]
   Genes: SLC22A2

1756. MAR08033
   4-hydroxy-debrisoquine [cytosol] <-> 4-hydroxy-debrisoquine [extracellular]

1757. MAR08035
   4-nitrocatechol [cytosol] -> 4-nitrocatechol [extracellular] Closed in the default model.

1758. MAR08039
   coumarin [cytosol] -> coumarin [extracellular] Closed in the default model.

1759. MAR08041
   umbelliferone [cytosol] -> umbelliferone [extracellular] Closed in the default model.

1760. MAR08042
   antipyrine [cytosol] <-> antipyrine [extracellular]

1761. MAR08044
   edaravone [cytosol] <-> edaravone [extracellular]

1762. MAR08045
   omeprazole [cytosol] <-> omeprazole [extracellular]

1763. MAR08047
   5-hydroxy-omeprazole [cytosol] <-> 5-hydroxy-omeprazole [extracellular]

1764. MAR08048
   paclitaxel [cytosol] -> paclitaxel [extracellular] Closed in the default model.

1765. MAR08050
   6-hydroxypaclitaxel [cytosol] -> 6-hydroxypaclitaxel [extracellular] Closed in the default model.

1766. MAR08051
   tolbutamide [cytosol] -> tolbutamide [extracellular] Closed in the default model.

1767. MAR08053
   4-hydroxy-tolbutamide [cytosol] -> 4-hydroxy-tolbutamide [extracellular] Closed in the default model.

1768. MAR08054
   nifedipine [cytosol] -> nifedipine [extracellular] Closed in the default model.

1769. MAR08056
   hydroxy-nifedipine [cytosol] -> hydroxy-nifedipine [extracellular] Closed in the default model.

1770. MAR08057
   ebastine [cytosol] -> ebastine [extracellular] Closed in the default model.

1771. MAR08061
   hydroxylated-ebastine [cytosol] -> hydroxylated-ebastine [extracellular] Closed in the default model.

1772. MAR08073
   deoxyribose [cytosol] -> deoxyribose [extracellular] Closed in the default model.

1773. MAR08079
   2-methylcitrate [cytosol] <-> 2-methylcitrate [extracellular]

1774. MAR08080
   3,4-dihydroxyphenylethyleneglycol [cytosol] <-> 3,4-dihydroxyphenylethyleneglycol [extracellular]

1775. MAR08095
   norepinephrine sulfate [cytosol] -> norepinephrine sulfate [extracellular]

1776. MAR08101
   4-nitrophenyl-sulfate [cytosol] -> 4-nitrophenyl-sulfate [extracellular] Closed in the default model.

1777. MAR08103
   4-pyridoxate [cytosol] + ATP [cytosol] + H2O [cytosol] -> 4-pyridoxate [extracellular] + ADP [cytosol] + H+ [cytosol] + Pi [cytosol]

1778. MAR08104
   5-alpha-dihydrotestosterone [cytosol] <-> 5-alpha-dihydrotestosterone [extracellular]

1779. MAR08154
   gal-glcnac-gal-globoside [cytosol] -> gal-glcnac-gal-globoside [extracellular] Closed in the default model.

1780. MAR08158
   sialyl(1,3)-sialyl(2,6)-galactosylgloboside [cytosol] <-> sialyl(1,3)-sialyl(2,6)-galactosylgloboside [extracellular]

1781. MAR08161
   sialyl(2,3)-sialyl(2,6)-galactosylgloboside [cytosol] <-> sialyl(2,3)-sialyl(2,6)-galactosylgloboside [extracellular]

1782. MAR08164
   disialylgalactosylgloboside [cytosol] -> disialylgalactosylgloboside [extracellular] Closed in the default model.

1783. MAR08214
   digalactosylceramidesulfate [cytosol] -> digalactosylceramidesulfate [extracellular] Closed in the default model.

1784. MAR08223
   fucosyl-galactosylgloboside [cytosol] -> fucosyl-galactosylgloboside [extracellular] Closed in the default model.

1785. MAR08225
   acetyl-CoA [cytosol] <-> acetyl-CoA [Golgi apparatus]
   Genes: SLC33A1

1786. MAR08229
   9-O-acetylated-GD3 [cytosol] <-> 9-O-acetylated-GD3 [extracellular]

1787. MAR08231
   9-O-acetylated-GT3 [cytosol] <-> 9-O-acetylated-GT3 [extracellular]

1788. MAR08240
   sphinganine-1-phosphate [cytosol] <-> sphinganine-1-phosphate [extracellular]

1789. MAR08247
   sphingosylphosphorylcholine [cytosol] <-> sphingosylphosphorylcholine [extracellular]

1790. MAR08253
   galgalgalthcrm heparan sulfate [cytosol] -> galgalgalthcrm heparan sulfate [extracellular] Closed in the default model.

1791. MAR08266
   fucacgalfucgalacglcgalgluside heparan sulfate [cytosol] -> fucacgalfucgalacglcgalgluside heparan sulfate [extracellular] Closed in the default model.

1792. MAR08270
   fucgalfucgalacglcgalgluside heparan sulfate [cytosol] -> fucgalfucgalacglcgalgluside heparan sulfate [extracellular] Closed in the default model.

1793. MAR08273
   glycolipid [cytosol] -> glycolipid [extracellular] Closed in the default model.

1794. MAR08283
   galfuc12gal14acglcgalgluside heparan sulfate [cytosol] -> galfuc12gal14acglcgalgluside heparan sulfate [extracellular] Closed in the default model.

1795. MAR08290
   type III A glycolipid [cytosol] -> type III A glycolipid [extracellular] Closed in the default model.

1796. MAR08297
   type IIIAb [cytosol] -> type IIIAb [extracellular] Closed in the default model.

1797. MAR08300
   galfucgalacglcgal14acglcgalgluside heparan sulfate [cytosol] -> galfucgalacglcgal14acglcgalgluside heparan sulfate [extracellular] Closed in the default model.

1798. MAR08304
   galgalfucfucgalacglcgalacglcgal14acglcgalgluside heparan sulfate [cytosol] -> galgalfucfucgalacglcgalacglcgal14acglcgalgluside heparan sulfate [extracellular] Closed in the default model.

1799. MAR08311
   fucfucfucgalacglc13galacglcgal14acglcgalgluside heparan sulfate [cytosol] <-> fucfucfucgalacglc13galacglcgal14acglcgalgluside heparan sulfate [extracellular]

1800. MAR08313
   fucfuc132galacglcgal14acglcgalgluside heparan sulfate [cytosol] -> fucfuc132galacglcgal14acglcgalgluside heparan sulfate [extracellular] Closed in the default model.

1801. MAR08315
   fucfucfucgalacglcgal14acglcgalgluside heparan sulfate [cytosol] -> fucfucfucgalacglcgal14acglcgalgluside heparan sulfate [extracellular] Closed in the default model.

1802. MAR08321
   IV3Neu5Ac,III4Fuc-Lc4Cer [cytosol] -> IV3Neu5Ac,III4Fuc-Lc4Cer [extracellular] Closed in the default model.

1803. MAR08324
   lacto-N-fucopentaosyl-III-ceramide [cytosol] -> lacto-N-fucopentaosyl-III-ceramide [extracellular] Closed in the default model.

1804. MAR08329
   3,8-LD1 [cytosol] -> 3,8-LD1 [extracellular] Closed in the default model.

1805. MAR08336
   III3Fuc-nLc6Cer [cytosol] -> III3Fuc-nLc6Cer [extracellular] Closed in the default model.

1806. MAR08339
   VI3NeuAc-nLc6Cer [cytosol] -> VI3NeuAc-nLc6Cer [extracellular] Closed in the default model.

1807. MAR08340
   L-arabinose [cytosol] <-> L-arabinose [extracellular]

1808. MAR08343
   L-arabitol [cytosol] -> L-arabitol [extracellular]

1809. MAR08374
   chitin-component [cytosol] -> chitin-component [extracellular] Closed in the default model.

1810. MAR08408
   H2O2 [cytosol] <-> H2O2 [extracellular]

1811. MAR08420
   2,6-dimethylheptanoyl-carnitine [cytosol] -> 2,6-dimethylheptanoyl-carnitine [extracellular] Closed in the default model.

1812. MAR08520
   1-alkyl-2-lysoglycerol-3-phosphocholine [cytosol] -> 1-alkyl-2-lysoglycerol-3-phosphocholine [extracellular] Closed in the default model.

1813. MAR08536
   tyramine-O-sulfate [cytosol] -> tyramine-O-sulfate [extracellular] Closed in the default model.

1814. MAR08567
   maltodecaose [cytosol] -> maltodecaose [extracellular] Closed in the default model.

1815. MAR08586
   maltose [cytosol] <-> maltose [extracellular]
   Genes: SLC2A3

1816. MAR08593
   androsterone [cytosol] <-> androsterone [extracellular]

1817. MAR08595
   limonene [cytosol] <-> limonene [extracellular]

1818. MAR08597
   (-)-trans-carveol [cytosol] <-> (-)-trans-carveol [extracellular]

1819. MAR08599
   perillyl alcohol [cytosol] -> perillyl alcohol [extracellular] Closed in the default model.

1820. MAR08600
   (+)-alpha-pinene [cytosol] -> (+)-alpha-pinene [extracellular] Closed in the default model.

1821. MAR08602
   alpha-pinene-oxide [cytosol] -> alpha-pinene-oxide [extracellular] Closed in the default model.

1822. MAR08612
   aquacob(III)alamin [extracellular] -> aquacob(III)alamin [cytosol]

1823. MAR08636
   cytosine [cytosol] <-> cytosine [extracellular]
   Genes: SLC29A2

1824. MAR08678
   cortisol [cytosol] <-> cortisol [extracellular]

1825. MAR08679
   corticosterone [cytosol] <-> corticosterone [extracellular]

1826. MAR08686
   3-mercaptolactate-cysteine-disulfide [cytosol] -> 3-mercaptolactate-cysteine-disulfide [extracellular] Closed in the default model.

1827. MAR08696
   beta-carotene [cytosol] <-> beta-carotene [extracellular]

1828. MAR08723
   dopamine-3-O-sulfate [cytosol] -> dopamine-3-O-sulfate [extracellular]

1829. MAR08732
   3 Na+ [extracellular] + selenate [extracellular] -> 3 Na+ [cytosol] + selenate [cytosol]
   Genes: SLC13A1 Closed in the default model.

1830. MAR08760
   D-tagatose [extracellular] -> D-tagatose [cytosol]

1831. MAR08797
   phenylacetylglutamine [cytosol] <-> phenylacetylglutamine [extracellular]

1832. MAR08846
   dehydroascorbic acid [cytosol] -> dehydroascorbic acid [extracellular]
   Genes: SLC2A3 or SLC2A1 or SLC2A4 Closed in the default model.

1833. MAR08849
   3,5,3-triiodothyronine-4-sulfate [cytosol] -> 3,5,3-triiodothyronine-4-sulfate [extracellular] Closed in the default model.

1834. MAR08850
   ATP [cytosol] + H2O [cytosol] + testosterone glucuronide [cytosol] -> ADP [cytosol] + H+ [cytosol] + Pi [cytosol] + testosterone glucuronide [extracellular]
   Genes: ABCC1 Closed in the default model.

1835. MAR08852
   testosterone [cytosol] <-> testosterone [extracellular]

1836. MAR08853
   3 Na+ [extracellular] + thiosulfate [extracellular] -> 3 Na+ [cytosol] + thiosulfate [cytosol]
   Genes: SLC13A1 Closed in the default model.

1837. MAR08854
   thromboxane A2 [cytosol] <-> thromboxane A2 [extracellular]

1838. MAR08863
   12-hydroxydodecanoic acid [cytosol] -> 12-hydroxydodecanoic acid [extracellular] Closed in the default model.

1839. MAR08864
   14-hydroxytetradecanoic acid [cytosol] -> 14-hydroxytetradecanoic acid [extracellular] Closed in the default model.

1840. MAR08865
   16-hydroxyhexadecanoic acid [cytosol] -> 16-hydroxyhexadecanoic acid [extracellular] Closed in the default model.

1841. MAR08866
   19-hydroxytestosterone [cytosol] -> 19-hydroxytestosterone [extracellular] Closed in the default model.

1842. MAR08869
   aflatoxin B1-exo-8,9-epoxide [cytosol] <-> aflatoxin B1-exo-8,9-epoxide [extracellular]

1843. MAR08870
   estradiol-17beta [cytosol] <-> estradiol-17beta [extracellular]

1844. MAR08873
   IV3NeuAc,III3Fuc-nLc4Cer [cytosol] -> IV3NeuAc,III3Fuc-nLc4Cer [extracellular] Closed in the default model.

1845. MAR08878
   globoside [cytosol] <-> globoside [extracellular]

1846. MAR08881
   GD1beta [cytosol] <-> GD1beta [extracellular]

1847. MAR08883
   GD1c [cytosol] -> GD1c [extracellular] Closed in the default model.

1848. MAR08889
   betaine [extracellular] + 2 Na+ [extracellular] -> betaine [cytosol] + 2 Na+ [cytosol]
   Genes: SLC6A12 Closed in the default model.

1849. MAR08892, EC 3.6.3.10
   ATP [cytosol] + H2O [cytosol] + K+ [extracellular] -> ADP [cytosol] + H+ [cytosol] + K+ [cytosol] + Pi [cytosol]
   Genes: (ATP4A and ATP4B) or (ATP12A and ATP4B) Closed in the default model.

1850. MAR08893
   glycerate [cytosol] -> glycerate [extracellular]

1851. MAR08896
   GP1calpha [cytosol] <-> GP1calpha [extracellular]

1852. MAR08898
   GP1c [cytosol] -> GP1c [extracellular] Closed in the default model.

1853. MAR08899
   GQ1balpha [cytosol] <-> GQ1balpha [extracellular]

1854. MAR08901
   GQ1b [cytosol] -> GQ1b [extracellular] Closed in the default model.

1855. MAR08903
   GT1a [cytosol] -> GT1a [extracellular] Closed in the default model.

1856. MAR08905
   4-hydroxy-17beta-estradiol [cytosol] <-> 4-hydroxy-17beta-estradiol [extracellular]

1857. MAR08907
   4-hydroxyphenylacetate [cytosol] <-> 4-hydroxyphenylacetate [extracellular]

1858. MAR08913
   lactose [Golgi apparatus] -> lactose [cytosol] Closed in the default model.

1859. MAR08763
   lactose [cytosol] -> lactose [lysosome] Closed in the default model.

1860. MAR08925
   Na+ [extracellular] + NH3 [cytosol] -> Na+ [cytosol] + NH3 [extracellular]
   Genes: SLC9A3 or SLC9A1 or SLC9A2 Closed in the default model.

1861. MAR08927
   (1R,2S)-naphthalene 1,2-oxide [cytosol] <-> (1R,2S)-naphthalene 1,2-oxide [extracellular]

1862. MAR08931
   progesterone [cytosol] <-> progesterone [extracellular]

1863. MAR09173
   XTP [cytosol] <-> XTP [extracellular]

1864. MAR09175
   itaconate [cytosol] -> itaconate [extracellular] Closed in the default model.

1865. MAR09176
   estriol [cytosol] <-> estriol [extracellular]

1866. MAR09182
   D-arginine [cytosol] <-> D-arginine [extracellular]

1867. MAR09183
   ADP-glucose [cytosol] -> ADP-glucose [extracellular] Closed in the default model.

1868. MAR09184
   ADP-mannose [cytosol] -> ADP-mannose [extracellular] Closed in the default model.

1869. MAR09185
   D-ribulose [cytosol] -> D-ribulose [extracellular] Closed in the default model.

1870. MAR09187
   glucose-1,6-bisphosphate [cytosol] <-> glucose-1,6-bisphosphate [extracellular]

1871. MAR09188
   hyodeoxycholate [cytosol] -> hyodeoxycholate [extracellular] Closed in the default model.

1872. MAR09189
   glycodeoxycholate [cytosol] -> glycodeoxycholate [extracellular] Closed in the default model.

1873. MAR09193
   agmatine [cytosol] <-> agmatine [extracellular]
   Genes: SLC22A2

1874. MAR09608
   lipoic acid [extracellular] + 2 Na+ [extracellular] -> lipoic acid [cytosol] + 2 Na+ [cytosol]
   Genes: SLC5A6

1875. MAR09610
   Na+ [extracellular] + succinate [extracellular] -> Na+ [cytosol] + succinate [cytosol]
   Genes: SLC13A2

1876. MAR09636
   L-iduronic acid [cytosol] -> L-iduronic acid [extracellular]

1877. MAR09638
   4-aminobutanal [cytosol] -> 4-aminobutanal [extracellular] Closed in the default model.

1878. MAR09639
   alloxan [cytosol] -> alloxan [extracellular] Closed in the default model.

1879. MAR09641
   sphingosine [cytosol] <-> sphingosine [extracellular]

1880. MAR09642
   ADP-ribose-2-phosphate [cytosol] -> ADP-ribose-2-phosphate [extracellular] Closed in the default model.

1881. MAR09643
   G00040 [cytosol] -> G00040 [extracellular] Closed in the default model.

1882. MAR09644
   G00079 [cytosol] -> G00079 [extracellular] Closed in the default model.

1883. MAR09645
   G00082 [cytosol] <-> G00082 [extracellular]

1884. MAR09647
   V3(NeuAc)2-Gb5Cer [cytosol] -> V3(NeuAc)2-Gb5Cer [extracellular] Closed in the default model.

1885. MAR09651
   G00086 [cytosol] -> G00086 [extracellular] Closed in the default model.

1886. MAR09652
   homovanillate [cytosol] -> homovanillate [extracellular] Closed in the default model.

1887. MAR09656
   4-hydroxyretinoic acid [cytosol] -> 4-hydroxyretinoic acid [extracellular] Closed in the default model.

1888. MAR09657
   3-deoxy-D-glycero-D-galacto-2-nonulosonic acid [cytosol] <-> 3-deoxy-D-glycero-D-galacto-2-nonulosonic acid [extracellular]

1889. MAR09659
   eumelanin [cytosol] -> eumelanin [extracellular] Closed in the default model.

1890. MAR09720
   dolichol [cytosol] -> dolichol [extracellular]

1891. MAR09728
   glycogen [cytosol] <-> glycogen [extracellular]

1892. MAR04312
   D-glucitol [cytosol] <-> D-glucitol [extracellular]
   Genes: ARCN1 or COPE or COPA or COPB1 or COPG2 or COPG1 or COPB2

1893. MAR08430
   creatine-phosphate [mitochondria] -> creatine-phosphate [cytosol] Closed in the default model.

1894. Transport of Creatine Phosphate, Extracellular (Assumed Diffusion) (MAR09927)
   creatine-phosphate [cytosol] <-> creatine-phosphate [extracellular]

1895. MAR08070
   (S)-3-sulfolactate [mitochondria] -> (S)-3-sulfolactate [cytosol]

1896. MAR08071
   (S)-3-sulfolactate [cytosol] -> (S)-3-sulfolactate [extracellular] Closed in the default model.

1897. MAR09015
   SAM [cytosol] -> SAM [mitochondria]
   Genes: SLC25A26
   Evidence: PMID 14674884 Closed in the default model.

1898. MAR09019
   CDP [cytosol] -> CDP [mitochondria]

1899. MAR00166
   pentanoyl-CoA [cytosol] <-> pentanoyl-CoA [mitochondria]

1900. MAR00172
   heptanoyl-CoA [cytosol] -> heptanoyl-CoA [mitochondria] Closed in the default model.

1901. MAR00175
   octanoyl-CoA [cytosol] -> octanoyl-CoA [mitochondria] Closed in the default model.

1902. MAR00178
   nonanoyl-CoA [cytosol] -> nonanoyl-CoA [mitochondria] Closed in the default model.

1903. MAR00182
   decanoyl-CoA [cytosol] <-> decanoyl-CoA [mitochondria]

1904. MAR00185
   undecanoyl-CoA [cytosol] -> undecanoyl-CoA [mitochondria] Closed in the default model.

1905. MAR00578
   acyl-CoA pool [cytosol] -> acyl-CoA pool [mitochondria]
   Evidence: PMID 1550861

1906. MAR00587
   CL pool [cytosol] <-> CL pool [mitochondria]

1907. MAR00962
   5(S)-HPETE [cytosol] <-> 5(S)-HPETE [mitochondria]

1908. MAR01145
   5-oxo-6-trans-LTB4 [cytosol] <-> 5-oxo-6-trans-LTB4 [mitochondria]

1909. MAR01173
   3-oxo-10(R)-hydroxy-octadeca-(6E,8E,12Z)-trienoate [cytosol] <-> 3-oxo-10(R)-hydroxy-octadeca-(6E,8E,12Z)-trienoate [mitochondria]

1910. MAR01187
   5-oxo-(6E)-12-epi-LTB4 [cytosol] <-> 5-oxo-(6E)-12-epi-LTB4 [mitochondria]

1911. MAR01215
   3-oxo-10(S)-hydroxy-octadeca-(6E,8E,12Z)-trienoate [cytosol] <-> 3-oxo-10(S)-hydroxy-octadeca-(6E,8E,12Z)-trienoate [mitochondria]

1912. MAR01243
   20-COOH-10,11-dihydro-LTB4 [cytosol] -> 20-COOH-10,11-dihydro-LTB4 [mitochondria] Closed in the default model.

1913. MAR01267
   10,11-dihydro-LTB4-CoA [cytosol] -> 10,11-dihydro-LTB4-CoA [mitochondria] Closed in the default model.

1914. MAR01284
   10,11-dihydro-12-epi-LTB4 [cytosol] <-> 10,11-dihydro-12-epi-LTB4 [mitochondria]

1915. MAR01572
   HMG-CoA [cytosol] <-> HMG-CoA [mitochondria]

1916. MAR01602
   5beta-cholestan-3alpha,7alpha,12alpha-triol [cytosol] <-> 5beta-cholestan-3alpha,7alpha,12alpha-triol [mitochondria]
   Evidence: PMID 12543708

1917. MAR01925
   cholesterol-STAR [cytosol] -> cholesterol-STAR [mitochondria] Closed in the default model.

1918. MAR01930
   isocaproic-aldehyde [mitochondria] -> isocaproic-aldehyde [cytosol]

1919. MAR08100
   isocaproic-aldehyde [cytosol] <-> isocaproic-aldehyde [extracellular]

1920. MAR01936
   pregnenolone [cytosol] <-> pregnenolone [mitochondria]

1921. MAR01994
   11-deoxycortisol [cytosol] -> 11-deoxycortisol [mitochondria]
   Evidence: PMID 15583024 Closed in the default model.

1922. MAR01997
   cortisol [cytosol] <-> cortisol [mitochondria]

1923. MAR02008
   11-deoxycorticosterone [cytosol] -> 11-deoxycorticosterone [mitochondria]
   Evidence: PMID 15583024

1924. MAR02012
   aldosterone [mitochondria] -> aldosterone [cytosol]

1925. MAR02013
   aldosterone [cytosol] <-> aldosterone [extracellular]

1926. MAR02065
   estrone-2,3-quinone [cytosol] <-> estrone-2,3-quinone [mitochondria]

1927. MAR02080
   estrone-3,4-quinone [cytosol] <-> estrone-3,4-quinone [mitochondria]

1928. MAR02094
   17beta-estradiol-3,4-quinone [cytosol] + H+ [inner mitochondria] -> 17beta-estradiol-3,4-quinone [mitochondria] + H+ [mitochondria]

1929. MAR02105
   17beta-estradiol-2,3-quinone [cytosol] <-> 17beta-estradiol-2,3-quinone [mitochondria]

1930. MAR03762
   2-methyl-3-oxopropanoate [cytosol] -> 2-methyl-3-oxopropanoate [mitochondria] Closed in the default model.

1931. MAR03789
   methylmalonate [cytosol] <-> methylmalonate [mitochondria]

1932. MAR03818
   L-glutamate 5-semialdehyde [cytosol] -> L-glutamate 5-semialdehyde [mitochondria] Closed in the default model.

1933. MAR03946
   H2O2 [cytosol] -> H2O2 [mitochondria] Closed in the default model.

1934. MAR03954
   aminoacetone [mitochondria] -> aminoacetone [cytosol]

1935. Assumed Passive Diffusion into Extracellular Space (MAR11955)
   aminoacetone [extracellular] <-> aminoacetone [cytosol]

1936. MAR04205
   thiamin-PP [cytosol] + H+ [inner mitochondria] -> H+ [mitochondria] + thiamin-PP [mitochondria] Closed in the default model.

1937. MAR04266
   nicotinamide D-ribonucleotide [cytosol] -> nicotinamide D-ribonucleotide [mitochondria] Closed in the default model.

1938. MAR04684
   phenylacetaldehyde [cytosol] + H+ [inner mitochondria] -> H+ [mitochondria] + phenylacetaldehyde [mitochondria] Closed in the default model.

1939. MAR04720
   pantetheine [cytosol] <-> pantetheine [mitochondria]

1940. MAR04729
   N-pantothenoylcysteine [cytosol] <-> N-pantothenoylcysteine [mitochondria]

1941. MAR04738
   2-aminoadipate 6-semialdehyde [cytosol] + L-2-aminoadipate [mitochondria] -> 2-aminoadipate 6-semialdehyde [mitochondria] + L-2-aminoadipate [cytosol] Closed in the default model.

1942. MAR04754
   protoporphyrinogen IX [cytosol] -> protoporphyrinogen IX [mitochondria]
   Genes: ABCB6

1943. MAR04756
   protoporphyrin [cytosol] -> protoporphyrin [mitochondria]
   Genes: ABCB6 Closed in the default model.

1944. MAR04760
   heme [cytosol] -> heme [mitochondria]
   Genes: ABCB6
   Evidence: PMID 17785948 Closed in the default model.

1945. MAR04843
   GDP [cytosol] + GTP [mitochondria] -> GDP [mitochondria] + GTP [cytosol]
   Genes: ALDH3A1 or ALDH3B2 or ALDH1A3
   Evidence: PMID 11078702 Closed in the default model.

1946. MAR04850
   dUMP [mitochondria] -> dUMP [cytosol]
   Evidence: PMID 12657464, 14519855, 16194150 Closed in the default model.

1947. MAR07859
   dUMP [cytosol] <-> dUMP [nucleus]

1948. MAR04870
   malonate [cytosol] + Pi [mitochondria] -> malonate [mitochondria] + Pi [cytosol]
   Genes: SLC25A10
   Evidence: PMID 14598172, 10585886, 4424886, 4441366, 5099217, 8329439 Closed in the default model.

1949. MAR04871
   malonate [cytosol] + sulfate [mitochondria] -> malonate [mitochondria] + sulfate [cytosol]
   Genes: SLC25A10
   Evidence: PMID 14598172, 10585886, 4424886, 4441366, 5099217, 8329439 Closed in the default model.

1950. MAR04872
   malonate [cytosol] + sulfite [mitochondria] -> malonate [mitochondria] + sulfite [cytosol]
   Genes: SLC25A10
   Evidence: PMID 14598172, 10585886, 4424886, 4441366, 5099217, 8329439 Closed in the default model.

1951. MAR04874
   NH3 [cytosol] <-> NH3 [mitochondria]
   Evidence: PMID 3888072

1952. MAR04888
   H2O [cytosol] <-> H2O [mitochondria]
   Genes: AQP8
   Evidence: PMID 3888072, 4684694

1953. MAR04898
   O2 [cytosol] <-> O2 [mitochondria]

1954. MAR04905
   ATP [cytosol] + Pi [mitochondria] -> ATP [mitochondria] + Pi [cytosol]
   Evidence: PMID 8132483

1955. MAR04914
   CoA [cytosol] -> CoA [mitochondria]
   Genes: SLC25A16 or SLC25A42
   Evidence: PMID 14598172, 19429682 Closed in the default model.

1956. MAR04922
   CO2 [cytosol] -> CO2 [mitochondria]
   Evidence: PMID 3888072, 911815 Closed in the default model.

1957. MAR04951
   urea [cytosol] -> urea [mitochondria]
   Genes: AQP9
   Evidence: PMID 10505683, 10747366, 11546670, 12571750, 12856182, 8514890, 9124577 Closed in the default model.

1958. MAR04979
   thymine [cytosol] -> thymine [mitochondria]
   Evidence: PMID 12838422, 168203, 3728675, 8438778, 12006583, 14747464, 16595656, 17187757, 17279066, 6778226, 7479738, 7419607, 1260500

1959. MAR04998
   dGMP [mitochondria] -> dGMP [cytosol] Closed in the default model.

1960. MAR05014
   dihydrothymine [mitochondria] -> dihydrothymine [cytosol]
   Evidence: PMID 1260500

1961. Transport of 5, 6-Dihydrothymine, Sodium Symport (MAR09981), EC 3.1.1.4
   dihydrothymine [cytosol] + Na+ [cytosol] <-> Na+ [extracellular] + dihydrothymine [extracellular]

1962. Transport of 5, 6-Dihydrothymine, Diffusion (MAR09982), EC 3.1.1.4
   dihydrothymine [cytosol] -> dihydrothymine [extracellular] Closed in the default model.

1963. MAR05022
   NH4+ [cytosol] <-> NH4+ [mitochondria]
   Genes: RHAG or RHBG or RHCG

1964. MAR05036
   guanosine [mitochondria] -> guanosine [cytosol]
   Genes: SLC29A1
   Evidence: PMID 12838422, 12006583, 14747464, 16595656, 17187757, 17279066, 7479738

1965. MAR05037
   guanosine [cytosol] <-> guanosine [extracellular]
   Genes: SLC29A1 or SLC29A2
   Evidence: PMID 12838422, 12006583, 14747464, 16595656, 17187757, 17279066, 7479738

1966. MAR05129
   guanosine [extracellular] + Na+ [extracellular] -> guanosine [cytosol] + Na+ [cytosol]
   Genes: SLC28A2 or SLC28A3
   Evidence: PMID 12856181, 10772724 Closed in the default model.

1967. MAR07729
   guanosine [cytosol] -> guanosine [lysosome]
   Genes: SLC29A3 Closed in the default model.

1968. MAR06360
   guanosine [extracellular] + 2 Na+ [extracellular] -> guanosine [cytosol] + 2 Na+ [cytosol]
   Genes: SLC28A3
   Evidence: PMID 12856181 Closed in the default model.

1969. Guanosine Transport in via Proton Symport Reversible (MAR09889)
   guanosine [extracellular] + H+ [extracellular] -> guanosine [cytosol] + H+ [cytosol]
   Genes: SLC28A3 Closed in the default model.

1970. MAR05043
   Pi [cytosol] + H+ [inner mitochondria] -> H+ [mitochondria] + Pi [mitochondria]
   Genes: SLC25A3
   Evidence: PMID 14598172, 18406340, 2670944, 8132483

1971. MAR05222
   mitoApo-[ACP] [cytosol] -> mitoApo-[ACP] [mitochondria] Closed in the default model.

1972. MAR05225
   STAR [mitochondria] -> STAR [cytosol] Closed in the default model.

1973. MAR05224
   STAR [cytosol] -> STAR [lysosome] Closed in the default model.

1974. MAR05304
   dTMP [cytosol] -> dTMP [mitochondria]
   Evidence: PMID 17124168 Closed in the default model.

1975. MAR05361
   propanoyl-CoA [cytosol] -> propanoyl-CoA [mitochondria] Closed in the default model.

1976. MAR06328
   ADP [cytosol] + ATP [mitochondria] <-> ADP [mitochondria] + ATP [cytosol]
   Genes: SLC25A5 or SLC25A4 or SLC25A6
   Evidence: PMID 1459, 18406340, 8132483, 14598172

1977. MAR06338
   ATP [mitochondria] + dATP [cytosol] -> ATP [cytosol] + dATP [mitochondria]
   Genes: SLC25A19
   Evidence: PMID 14598172

1978. MAR06339
   ATP [mitochondria] + dGTP [cytosol] -> ATP [cytosol] + dGTP [mitochondria]
   Genes: SLC25A19
   Evidence: PMID 14598172

1979. MAR06340
   ATP [mitochondria] + dUTP [cytosol] -> ATP [cytosol] + dUTP [mitochondria]
   Genes: SLC25A19
   Evidence: PMID 14598172

1980. MAR06341
   ADP [mitochondria] + dATP [cytosol] -> ADP [cytosol] + dATP [mitochondria]
   Genes: SLC25A19
   Evidence: PMID 14598172

1981. MAR06342
   ADP [mitochondria] + dGTP [cytosol] -> ADP [cytosol] + dGTP [mitochondria]
   Genes: SLC25A19
   Evidence: PMID 14598172

1982. MAR06343
   ADP [mitochondria] + dUTP [cytosol] -> ADP [cytosol] + dUTP [mitochondria]
   Genes: SLC25A19
   Evidence: PMID 14598172

1983. MAR06438
   3-carboxy-alpha-chromanol [cytosol] <-> 3-carboxy-alpha-chromanol [mitochondria]

1984. MAR06454
   gamma-carboxyethyl-hydroxychroman [mitochondria] -> gamma-carboxyethyl-hydroxychroman [cytosol]

1985. MAR06469
   13-carboxy-gamma-tocopherol [cytosol] -> 13-carboxy-gamma-tocopherol [mitochondria]

1986. MAR06513
   FAD [mitochondria] + FADH2 [cytosol] -> FAD [cytosol] + FADH2 [mitochondria] Closed in the default model.

1987. MAR06517
   hydrogen-cyanide [cytosol] <-> hydrogen-cyanide [mitochondria]

1988. MAR06890
   4-hydroxybenzoate [cytosol] <-> 4-hydroxybenzoate [mitochondria]

1989. MAR06902
   all-trans-decaprenyl-diphosphate [cytosol] <-> all-trans-decaprenyl-diphosphate [mitochondria]

1990. MAR07638
   H+ [cytosol] -> H+ [mitochondria]
   Genes: SLC25A14 or UCP1 or SLC25A27 or UCP3 or UCP2 Closed in the default model.

1991. MAR07708
   glyoxalate [cytosol] -> glyoxalate [mitochondria] Closed in the default model.

1992. MAR07757
   succinyl-CoA [cytosol] + H+ [inner mitochondria] -> H+ [mitochondria] + succinyl-CoA [mitochondria]
   Genes: DBI

1993. MAR07769
   SAH [cytosol] + SAM [mitochondria] <-> SAH [mitochondria] + SAM [cytosol]
   Genes: SLC25A26
   Evidence: PMID 14674884

1994. MAR07833
   ATP [mitochondria] + dTTP [cytosol] -> ATP [cytosol] + dTTP [mitochondria]
   Genes: SLC25A19

1995. MAR07834
   ADP [mitochondria] + dTTP [cytosol] -> ADP [cytosol] + dTTP [mitochondria]
   Genes: SLC25A19

1996. MAR07845
   ADP [mitochondria] + dCTP [cytosol] -> ADP [cytosol] + dCTP [mitochondria]
   Genes: SLC25A19

1997. MAR07846
   ATP [mitochondria] + dCTP [cytosol] -> ATP [cytosol] + dCTP [mitochondria]
   Genes: SLC25A19

1998. MAR07914
   10-formyl-THF-glu(5) [mitochondria] -> 10-formyl-THF-glu(5) [cytosol] Closed in the default model.

1999. MAR07915
   10-formyl-THF-glu(5) [cytosol] -> 10-formyl-THF-glu(5) [lysosome] Closed in the default model.

2000. MAR07917
   10-formyl-THF-glu(6) [mitochondria] -> 10-formyl-THF-glu(6) [cytosol] Closed in the default model.

2001. MAR07918
   10-formyl-THF-glu(6) [cytosol] -> 10-formyl-THF-glu(6) [lysosome] Closed in the default model.

2002. MAR07923
   10-formyl-THF-glu(7) [mitochondria] -> 10-formyl-THF-glu(7) [cytosol]

2003. MAR07924
   10-formyl-THF-glu(7) [cytosol] -> 10-formyl-THF-glu(7) [lysosome]

2004. MAR07995
   vitamin D2 [cytosol] <-> vitamin D2 [mitochondria]

2005. MAR07998
   25-hydroxyvitamin D2 [cytosol] <-> 25-hydroxyvitamin D2 [mitochondria]

2006. MAR08000
   (24R)-24,25-dihydroxycalciol [mitochondria] -> (24R)-24,25-dihydroxycalciol [cytosol] Closed in the default model.

2007. MAR08007
   (24R)-24,25-dihydroxycalciol [cytosol] -> (24R)-24,25-dihydroxycalciol [extracellular] Closed in the default model.

2008. MAR08001
   24R,25-dihyoxyvitamin D2 [mitochondria] -> 24R,25-dihyoxyvitamin D2 [cytosol]

2009. MAR08002
   24R,25-dihyoxyvitamin D2 [cytosol] -> 24R,25-dihyoxyvitamin D2 [extracellular]

2010. MAR08009
   calcidiol [cytosol] <-> calcidiol [mitochondria]

2011. MAR08089
   L-3-amino-isobutanoate [mitochondria] -> L-3-amino-isobutanoate [cytosol]
   Genes: ABAT

2012. MAR08090
   L-3-amino-isobutanoate [cytosol] -> L-3-amino-isobutanoate [extracellular] Closed in the default model.

2013. 3-Amino-Isobutyrate Transport, Sodium Symport (MAR11571)
   L-3-amino-isobutanoate [extracellular] + 2 Na+ [extracellular] -> L-3-amino-isobutanoate [cytosol] + 2 Na+ [cytosol]
   Evidence: PMID 21501141, 15058382, 18195088 Closed in the default model.

2014. 3-Amino-Isobutyrate Transport, Proton Symport (MAR11646)
   H+ [extracellular] + L-3-amino-isobutanoate [extracellular] <-> H+ [cytosol] + L-3-amino-isobutanoate [cytosol]
   Evidence: PMID 21501141, 15058382, 18195088

2015. MAR08120
   pentaglutamyl-folate(THF) [mitochondria] -> pentaglutamyl-folate(THF) [cytosol] Closed in the default model.

2016. MAR08119
   pentaglutamyl-folate(THF) [cytosol] -> pentaglutamyl-folate(THF) [lysosome] Closed in the default model.

2017. MAR08122
   hexaglutamyl-folate(DHF) [mitochondria] -> hexaglutamyl-folate(DHF) [cytosol] Closed in the default model.

2018. MAR08121
   hexaglutamyl-folate(DHF) [cytosol] -> hexaglutamyl-folate(DHF) [lysosome] Closed in the default model.

2019. MAR08124
   hexaglutamyl-folate(THF) [mitochondria] -> hexaglutamyl-folate(THF) [cytosol] Closed in the default model.

2020. MAR08123
   hexaglutamyl-folate(THF) [cytosol] -> hexaglutamyl-folate(THF) [lysosome] Closed in the default model.

2021. MAR08126
   heptaglutamyl-folate(DHF) [mitochondria] -> heptaglutamyl-folate(DHF) [cytosol]

2022. MAR08125
   heptaglutamyl-folate(DHF) [cytosol] -> heptaglutamyl-folate(DHF) [lysosome]

2023. MAR08128
   heptaglutamyl-folate(THF) [mitochondria] -> heptaglutamyl-folate(THF) [cytosol]

2024. MAR08127
   heptaglutamyl-folate(THF) [cytosol] -> heptaglutamyl-folate(THF) [lysosome]

2025. MAR08356
   acetaldehyde [cytosol] -> acetaldehyde [mitochondria] Closed in the default model.

2026. MAR08411
   O2- [cytosol] <-> O2- [mitochondria]

2027. MAR08505
   lactaldehyde [cytosol] -> lactaldehyde [mitochondria] Closed in the default model.

2028. MAR08510
   (R)-S-lactoylglutathione [cytosol] <-> (R)-S-lactoylglutathione [mitochondria]

2029. MAR08562
   indole-3-acetaldehyde [cytosol] -> indole-3-acetaldehyde [mitochondria] Closed in the default model.

2030. MAR08614
   cob(II)alamin [cytosol] -> cob(II)alamin [mitochondria]
   Genes: MMAA

2031. MAR08627
   N-acetyl-L-aspartate [mitochondria] -> N-acetyl-L-aspartate [cytosol] Closed in the default model.

2032. Transport of N-Acetyl-L-Aspartate (MAR10390)
   3 Na+ [cytosol] + N-acetyl-L-aspartate [cytosol] -> 3 Na+ [extracellular] + N-acetyl-L-aspartate [extracellular]
   Evidence: PMID 15836629 Closed in the default model.

2033. MAR08680
   corticosterone [cytosol] -> corticosterone [mitochondria] Closed in the default model.

2034. MAR08776
   hydroxypyruvate [cytosol] -> hydroxypyruvate [mitochondria] Closed in the default model.

2035. MAR08848
   thiocyanate [mitochondria] -> thiocyanate [cytosol]

2036. MAR06514
   thiocyanate [cytosol] <-> thiocyanate [extracellular]

2037. MAR09174
   itaconate [cytosol] -> itaconate [mitochondria] Closed in the default model.

2038. MAR09194
   agmatine [cytosol] <-> agmatine [mitochondria]

2039. MAR09675
   glycolate [mitochondria] <-> glycolate [cytosol]

2040. MAR07705
   glycolate [cytosol] -> glycolate [peroxisome] Closed in the default model.

2041. Diffusion of Glycolate (MAR10360)
   glycolate [cytosol] <-> glycolate [extracellular]

2042. MAR09676
   indoleacetate [mitochondria] -> indoleacetate [cytosol] Closed in the default model.

2043. Transport of Indole-3-Acetate (MAR10378)
   indoleacetate [cytosol] <-> indoleacetate [extracellular]

2044. MAR09677
   L-1-pyrroline-3-hydroxy-5-carboxylate [mitochondria] -> L-1-pyrroline-3-hydroxy-5-carboxylate [cytosol] Closed in the default model.

2045. MAR01135
   20-COOH-LTB4 [cytosol] <-> 20-COOH-LTB4 [peroxisome]

2046. MAR01144
   5-oxo-6-trans-LTB4 [cytosol] <-> 5-oxo-6-trans-LTB4 [peroxisome]

2047. MAR01172
   3-oxo-10(R)-hydroxy-octadeca-(6E,8E,12Z)-trienoate [cytosol] <-> 3-oxo-10(R)-hydroxy-octadeca-(6E,8E,12Z)-trienoate [peroxisome]

2048. MAR01188
   5-oxo-(6E)-12-epi-LTB4 [cytosol] <-> 5-oxo-(6E)-12-epi-LTB4 [peroxisome]

2049. MAR01214
   3-oxo-10(S)-hydroxy-octadeca-(6E,8E,12Z)-trienoate [cytosol] <-> 3-oxo-10(S)-hydroxy-octadeca-(6E,8E,12Z)-trienoate [peroxisome]

2050. MAR01242
   20-COOH-10,11-dihydro-LTB4 [cytosol] -> 20-COOH-10,11-dihydro-LTB4 [peroxisome] Closed in the default model.

2051. MAR01268
   10,11-dihydro-LTB4-CoA [cytosol] -> 10,11-dihydro-LTB4-CoA [peroxisome] Closed in the default model.

2052. MAR01283
   10,11-dihydro-12-epi-LTB4 [cytosol] <-> 10,11-dihydro-12-epi-LTB4 [peroxisome]

2053. MAR01443
   (R)-mevalonate [cytosol] <-> (R)-mevalonate [peroxisome]
   Genes: SLC16A1
   Evidence: PMID 17180682

2054. MAR02067
   estrone-2,3-quinone [cytosol] <-> estrone-2,3-quinone [peroxisome]

2055. MAR02082
   estrone-3,4-quinone [cytosol] <-> estrone-3,4-quinone [peroxisome]

2056. MAR02093
   17beta-estradiol-3,4-quinone [cytosol] <-> 17beta-estradiol-3,4-quinone [peroxisome]

2057. MAR02104
   17beta-estradiol-2,3-quinone [cytosol] <-> 17beta-estradiol-2,3-quinone [peroxisome]

2058. MAR02407
   (6Z,9Z,12Z,15Z,18Z)-tetracosapentaenoyl-CoA [cytosol] <-> (6Z,9Z,12Z,15Z,18Z)-tetracosapentaenoyl-CoA [peroxisome]
   Genes: ABCD1

2059. MAR02509
   (6Z,9Z,12Z,15Z,18Z,21Z)-tetracosahexaenoyl-CoA [cytosol] <-> (6Z,9Z,12Z,15Z,18Z,21Z)-tetracosahexaenoyl-CoA [peroxisome]
   Genes: ABCD1

2060. MAR02547
   5-oxo-EPE [cytosol] <-> 5-oxo-EPE [peroxisome]

2061. MAR03008
   ATP [cytosol] + H2O [cytosol] + propanoyl-CoA [cytosol] -> ADP [cytosol] + H+ [cytosol] + Pi [cytosol] + propanoyl-CoA [peroxisome]
   Genes: IDH3G or PDZD4 or ABCD1 or SLC6A8 or PNCK or DUSP9 or SSR4 or SRPK3 or BCAP31 or PLXNB3 or L1CAM
   Evidence: PMID 18619829 Closed in the default model.

2062. MAR05362
   propanoyl-CoA [cytosol] <-> propanoyl-CoA [peroxisome]

2063. MAR03017
   (13Z)-eicosenoyl-CoA [cytosol] + ATP [cytosol] + H2O [cytosol] -> (13Z)-eicosenoyl-CoA [peroxisome] + ADP [cytosol] + H+ [cytosol] + Pi [cytosol]
   Genes: IDH3G or PDZD4 or ABCD1 or SLC6A8 or PNCK or DUSP9 or SSR4 or SRPK3 or BCAP31 or PLXNB3 or L1CAM
   Evidence: PMID 18619829

2064. MAR03018
   tricosanoyl-CoA [cytosol] <-> tricosanoyl-CoA [peroxisome]
   Genes: ABCD1

2065. MAR03020
   (15Z)-tetracosenoyl-CoA [cytosol] -> (15Z)-tetracosenoyl-CoA [peroxisome]
   Genes: ABCD1

2066. MAR03021
   12,15,18,21-tetracosatetraenoyl-CoA [cytosol] <-> 12,15,18,21-tetracosatetraenoyl-CoA [peroxisome]
   Genes: ABCD1

2067. MAR03022
   hexacosanoyl-CoA [cytosol] <-> hexacosanoyl-CoA [peroxisome]
   Genes: ABCD1
   Evidence: PMID 18757502

2068. MAR03023
   hexacosenoyl-CoA [cytosol] -> hexacosenoyl-CoA [peroxisome]
   Genes: ABCD1

2069. MAR03024
   (9Z,12Z,15Z,18Z,21Z)-tetracosapentaenoyl-CoA [cytosol] <-> (9Z,12Z,15Z,18Z,21Z)-tetracosapentaenoyl-CoA [peroxisome]
   Genes: ABCD1

2070. MAR03025
   (9Z,12Z,15Z,18Z)-tetracosatetraenoyl-CoA [cytosol] <-> (9Z,12Z,15Z,18Z)-tetracosatetraenoyl-CoA [peroxisome]
   Genes: ABCD1

2071. MAR03473
   AMP [peroxisome] + ATP [cytosol] -> AMP [cytosol] + ATP [peroxisome]
   Genes: SLC25A17
   Evidence: PMID 16756494, 9874197, 12445829, 14598172, 18406340, 9759482

2072. MAR03947
   H2O2 [cytosol] -> H2O2 [peroxisome] Closed in the default model.

2073. MAR03948
   isopentenyl-pPP [cytosol] <-> isopentenyl-pPP [peroxisome]

2074. MAR04469
   hydroxypyruvate [cytosol] -> hydroxypyruvate [peroxisome] Closed in the default model.

2075. MAR04890
   H2O [cytosol] -> H2O [peroxisome]
   Evidence: PMID 3888072, 4684694 Closed in the default model.

2076. MAR04900
   O2 [cytosol] <-> O2 [peroxisome]

2077. MAR04908
   ADP [cytosol] + ATP [peroxisome] <-> ADP [peroxisome] + ATP [cytosol]
   Genes: NME1-NME2 or NME3 or NME4 or NME5 or NME7 or AK9 or NME6 or NME1 or NME2
   Evidence: PMID 1459, 18406340, 8132483, 14598172

2078. MAR04915
   CoA [cytosol] -> CoA [peroxisome]
   Evidence: PMID 14598172 Closed in the default model.

2079. MAR04924
   CO2 [cytosol] <-> CO2 [peroxisome]
   Evidence: PMID 3888072, 911815

2080. MAR04945
   formyl-CoA [cytosol] <-> formyl-CoA [peroxisome]
   Evidence: PMID 11300510, 16171773, 18288723, 3768436, 911815

2081. MAR05344
   H+ [cytosol] + Pi [cytosol] -> H+ [peroxisome] + Pi [peroxisome]
   Evidence: PMID 8691743 Closed in the default model.

2082. MAR05346
   PPi [cytosol] <-> PPi [peroxisome]
   Evidence: PMID 3031070, 6253473

2083. MAR05453
   Na+ [cytosol] -> Na+ [peroxisome] Closed in the default model.